2-Oxocarboxylic acid metabolism - Planococcus faecalis
KEGG pathway pfae01210
Organism: Planococcus faecalis (Prokaryotes > Bacteria > Bacilli > Planococcus)
Genes are placed on KEGG's reference pathway by orthology. The organism may not use every step.
Class: Pathway map

2-Oxocarboxylic acids, also called 2-oxo acids and alpha-keto acids, are the most elementary set of metabolites that includes pyruvate (2-oxopropanoate), 2-oxobutanoate, oxaloacetate (2-oxosuccinate) and 2-oxoglutarate. This diagram illustrates the architecture of chain extension and modification reaction modules for 2-oxocarboxylic acids. The chain extension module RM001 is a tricarboxylic pathway where acetyl-CoA derived carbon is used to extend the chain length by one. The chain modification modules RM002 (including RM032) and RM033, together with a reductive amination step (RC00006 or RC00036), generate basic and branched-chain amino acids, respectively. The modification module RM030 is used in the biosynthesis of glucosinolates, a class of plant secondary metabolites, for conversion to oxime followed by addition of thio-glucose moiety. Furthermore, the chain extension from 2-oxoadipate to 2-oxosuberate is followed by coenzyme B biosynthesis in methonogenic archaea.

Valine/isoleucine biosynthesis, pyruvate => valine / 2-oxobutanoate => isoleucine (module M00019, complete in this genome)
(1) Pyruvate => (S)-2-Acetolactate. (S)-2-Acetolactate + CO2 <=> 2 Pyruvate (R00226, EC 2.2.1.6). Catalysed by acetolactate synthase I/II/III large subunit: AJGP001_00630, AJGP001_08385; acetolactate synthase I/III small subunit: AJGP001_00635.
(2) (S)-2-Acetolactate <=> 3-Hydroxy-3-methyl-2-oxobutanoic acid (R05071, EC 1.1.1.86). Catalysed by ketol-acid reductoisomerase: AJGP001_00640.
(3) 3-Hydroxy-3-methyl-2-oxobutanoic acid => (R)-2,3-Dihydroxy-3-methylbutanoate. (R)-2,3-Dihydroxy-3-methylbutanoate + NADP+ <=> 3-Hydroxy-3-methyl-2-oxobutanoic acid + NADPH + H+ (R04440, EC 1.1.1.86). Catalysed by ketol-acid reductoisomerase: AJGP001_00640.
* Alternative to steps 2-3: (S)-2-Acetolactate => (R)-2,3-Dihydroxy-3-methylbutanoate. (R)-2,3-Dihydroxy-3-methylbutanoate + NADP+ <=> (S)-2-Acetolactate + NADPH + H+ (R04439, EC 1.1.1.86). Catalysed by ketol-acid reductoisomerase: AJGP001_00640.
(4) (R)-2,3-Dihydroxy-3-methylbutanoate => 3-Methyl-2-oxobutanoic acid. (R)-2,3-Dihydroxy-3-methylbutanoate <=> 3-Methyl-2-oxobutanoic acid + H2O (R04441, EC 4.2.1.9). Catalysed by dihydroxy-acid dehydratase: AJGP001_04495.
(5) 3-Methyl-2-oxobutanoic acid <=> L-Valine. L-Valine + 2-Oxoglutarate <=> 3-Methyl-2-oxobutanoic acid + L-Glutamate (R01214, EC 2.6.1.42). Catalysed by branched-chain amino acid aminotransferase: AJGP001_00625, AJGP001_16905.
(6) New starting compound: 2-Oxobutanoate => (S)-2-Aceto-2-hydroxybutanoate. Pyruvate + 2-Oxobutanoate <=> (S)-2-Aceto-2-hydroxybutanoate + CO2 (R08648, EC 2.2.1.6). Catalysed by acetolactate synthase I/II/III large subunit: AJGP001_00630, AJGP001_08385; acetolactate synthase I/III small subunit: AJGP001_00635.
(7) (S)-2-Aceto-2-hydroxybutanoate <=> (R)-3-Hydroxy-3-methyl-2-oxopentanoate (R05069, EC 1.1.1.86). Catalysed by ketol-acid reductoisomerase: AJGP001_00640.
(8) (R)-3-Hydroxy-3-methyl-2-oxopentanoate => (R)-2,3-Dihydroxy-3-methylpentanoate. (R)-2,3-Dihydroxy-3-methylpentanoate + NADP+ <=> (R)-3-Hydroxy-3-methyl-2-oxopentanoate + NADPH + H+ (R05068, EC 1.1.1.86). Catalysed by ketol-acid reductoisomerase: AJGP001_00640.
(9) (R)-2,3-Dihydroxy-3-methylpentanoate => (S)-3-Methyl-2-oxopentanoic acid. (R)-2,3-Dihydroxy-3-methylpentanoate <=> (S)-3-Methyl-2-oxopentanoic acid + H2O (R05070, EC 4.2.1.9). Catalysed by dihydroxy-acid dehydratase: AJGP001_04495.
(10) (S)-3-Methyl-2-oxopentanoic acid <=> L-Isoleucine. L-Isoleucine + 2-Oxoglutarate <=> (S)-3-Methyl-2-oxopentanoic acid + L-Glutamate (R02199, EC 2.6.1.42). Catalysed by branched-chain amino acid aminotransferase: AJGP001_00625, AJGP001_16905.

Citrate cycle, first carbon oxidation, oxaloacetate => 2-oxoglutarate (module M00010, complete in this genome)
(1) Oxaloacetate + Acetyl-CoA => Citrate. Citrate + CoA <=> Acetyl-CoA + H2O + Oxaloacetate (R00351, EC 2.3.3.1, 2.3.3.5). Catalysed by citrate synthase: AJGP001_00910, AJGP001_06750.
(2) Citrate => Isocitrate. Citrate <=> cis-Aconitate + H2O (R01325, EC 4.2.1.3). Catalysed by aconitate hydratase: AJGP001_08195. Then: Isocitrate <=> cis-Aconitate + H2O (R01900, EC 4.2.1.3). Catalysed by aconitate hydratase: AJGP001_08195. Alternatively: Citrate <=> Isocitrate (R01324, EC 4.2.1.3). Catalysed by aconitate hydratase: AJGP001_08195.
(3) Isocitrate => 2-Oxoglutarate. Isocitrate + NADP+ <=> Oxalosuccinate + NADPH + H+ (R01899, EC 1.1.1.42). Catalysed by isocitrate dehydrogenase: AJGP001_06755. Then: Oxalosuccinate <=> 2-Oxoglutarate + CO2 (R00268, EC 1.1.1.42). Catalysed by isocitrate dehydrogenase: AJGP001_06755. Alternatively: Isocitrate + NADP+ <=> 2-Oxoglutarate + CO2 + NADPH + H+ (R00267, EC 1.1.1.42). Catalysed by isocitrate dehydrogenase: AJGP001_06755.

Leucine biosynthesis, 2-oxoisovalerate => 2-oxoisocaproate (module M00432, complete in this genome)
(1) 3-Methyl-2-oxobutanoic acid + Acetyl-CoA => alpha-Isopropylmalate. alpha-Isopropylmalate + CoA <=> Acetyl-CoA + 3-Methyl-2-oxobutanoic acid + H2O (R01213, EC 2.3.3.13). Catalysed by 2-isopropylmalate synthase: AJGP001_00645.
(2) alpha-Isopropylmalate => (2R,3S)-3-Isopropylmalate. alpha-Isopropylmalate <=> 2-Isopropylmaleate + H2O (R03968, EC 4.2.1.33). Catalysed by 3-isopropylmalate/(R)-2-methylmalate dehydratase large subunit: AJGP001_00655; 3-isopropylmalate/(R)-2-methylmalate dehydratase small subunit: AJGP001_00660. Then: (2R,3S)-3-Isopropylmalate <=> 2-Isopropylmaleate + H2O (R04001, EC 4.2.1.33). Catalysed by 3-isopropylmalate/(R)-2-methylmalate dehydratase large subunit: AJGP001_00655; 3-isopropylmalate/(R)-2-methylmalate dehydratase small subunit: AJGP001_00660.
(3) (2R,3S)-3-Isopropylmalate => 4-Methyl-2-oxopentanoate. (2R,3S)-3-Isopropylmalate + NAD+ <=> (2S)-2-Isopropyl-3-oxosuccinate + NADH + H+ (R04426, EC 1.1.1.85). Catalysed by 3-isopropylmalate dehydrogenase: AJGP001_00650. Then: 4-Methyl-2-oxopentanoate + CO2 <=> (2S)-2-Isopropyl-3-oxosuccinate (R01652). Non-enzymatic.

Isoleucine biosynthesis, pyruvate => 2-oxobutanoate (module M00535, partly present)
(1) Pyruvate => (R)-2-Methylmalate. Reaction R07399. No gene is listed for this step.
(2) (R)-2-Methylmalate => 2-Methylmaleate. (R)-2-Methylmalate <=> 2-Methylmaleate + H2O (R03896, EC 4.2.1.35). Catalysed by 3-isopropylmalate/(R)-2-methylmalate dehydratase large subunit: AJGP001_00655; 3-isopropylmalate/(R)-2-methylmalate dehydratase small subunit: AJGP001_00660.
(3) 2-Methylmaleate => D-erythro-3-Methylmalate. 2-Methylmaleate + H2O <=> D-erythro-3-Methylmalate (R03898, EC 4.2.1.35). Catalysed by 3-isopropylmalate/(R)-2-methylmalate dehydratase large subunit: AJGP001_00655; 3-isopropylmalate/(R)-2-methylmalate dehydratase small subunit: AJGP001_00660.
(4) D-erythro-3-Methylmalate => 2-Oxobutanoate. 2-Oxobutanoate + CO2 + NADH + H+ <=> D-erythro-3-Methylmalate + NAD+ (R00994, EC 1.1.1.85). Catalysed by 3-isopropylmalate dehydrogenase: AJGP001_00650.

Further reactions
* L-Aspartate => 4-Phospho-L-aspartate. ATP + L-Aspartate <=> ADP + 4-Phospho-L-aspartate (R00480, EC 2.7.2.4). Catalysed by aspartate kinase: AJGP001_07000, AJGP001_12755.
* 4-Phospho-L-aspartate => L-Aspartate 4-semialdehyde. L-Aspartate 4-semialdehyde + Orthophosphate + NADP+ <=> 4-Phospho-L-aspartate + NADPH + H+ (R02291, EC 1.2.1.11). Catalysed by aspartate-semialdehyde dehydrogenase: AJGP001_11190.
* Links 2-Oxoglutarate + L-Phenylalanine and L-Glutamate + Phenylpyruvate. L-Phenylalanine + 2-Oxoglutarate <=> Phenylpyruvate + L-Glutamate (R00694, EC 2.6.1.1). Catalysed by aspartate aminotransferase: AJGP001_10235.
* Links 2-Oxoglutarate + L-Tyrosine and L-Glutamate + 3-(4-Hydroxyphenyl)pyruvate. L-Tyrosine + 2-Oxoglutarate <=> 3-(4-Hydroxyphenyl)pyruvate + L-Glutamate (R00734, EC 2.6.1.1). Catalysed by aspartate aminotransferase: AJGP001_10235.
* 2-Oxoglutarate => Succinyl-CoA. 2-Oxoglutarate + CoA + NAD+ <=> Succinyl-CoA + CO2 + NADH + H+ (R08549, EC 1.2.1.105). Catalysed by 2-oxoglutarate dehydrogenase E1 component: AJGP001_09230; dihydrolipoyl dehydrogenase: AJGP001_08025, AJGP001_11970; 2-oxoglutarate dehydrogenase E2 component (dihydrolipoamide succinyltransferase): AJGP001_09225.
* 2-Oxoadipate => Glutaryl-CoA. 2-Oxoadipate + CoA + NAD+ <=> Glutaryl-CoA + CO2 + NADH + H+ (R01933, EC 1.2.1.-). Catalysed by dihydrolipoyl dehydrogenase: AJGP001_08025, AJGP001_11970; 2-oxoglutarate dehydrogenase E2 component (dihydrolipoamide succinyltransferase): AJGP001_09225.
* 2-Oxoadipate <=> L-2-Aminoadipate. L-2-Aminoadipate + 2-Oxoglutarate <=> 2-Oxoadipate + L-Glutamate (R01939, EC 2.6.1.39). Catalysed by 2-aminoadipate transaminase: AJGP001_04170.
* Pyruvate => Acetyl-CoA. Pyruvate + CoA + NAD+ <=> Acetyl-CoA + CO2 + NADH + H+ (R00209, EC 1.2.1.104). Catalysed by pyruvate dehydrogenase E1 component subunit alpha: AJGP001_11985; pyruvate dehydrogenase E1 component subunit beta: AJGP001_11980; dihydrolipoyl dehydrogenase: AJGP001_08025, AJGP001_11970; pyruvate dehydrogenase E2 component (dihydrolipoyllysine-residue acetyltransferase): AJGP001_11975.
* 3-Methyl-2-oxobutanoic acid => 2-Methylpropanoyl-CoA. 3-Methyl-2-oxobutanoic acid + CoA + NAD+ <=> 2-Methylpropanoyl-CoA + CO2 + NADH + H+ (R01210, EC 1.2.1.25). Catalysed by 2-oxoisovalerate dehydrogenase E1 component subunit alpha: AJGP001_08030; 2-oxoisovalerate dehydrogenase E1 component subunit beta: AJGP001_08035; dihydrolipoyl dehydrogenase: AJGP001_08025, AJGP001_11970; 2-oxoisovalerate dehydrogenase E2 component (dihydrolipoyl transacylase): AJGP001_08040.
* 2-Oxobutanoate <=> (S)-2-Aminobutanoate. (S)-2-Aminobutanoate + 2-Oxoglutarate <=> 2-Oxobutanoate + L-Glutamate (R10991, EC 2.6.1.42). Catalysed by branched-chain amino acid aminotransferase: AJGP001_00625, AJGP001_16905.
* (S)-3-Methyl-2-oxopentanoic acid => (S)-2-Methylbutanoyl-CoA. (S)-3-Methyl-2-oxopentanoic acid + CoA + NAD+ <=> (S)-2-Methylbutanoyl-CoA + CO2 + NADH + H+ (R03171, EC 1.2.1.25). Catalysed by 2-oxoisovalerate dehydrogenase E1 component subunit alpha: AJGP001_08030; 2-oxoisovalerate dehydrogenase E1 component subunit beta: AJGP001_08035; dihydrolipoyl dehydrogenase: AJGP001_08025, AJGP001_11970; 2-oxoisovalerate dehydrogenase E2 component (dihydrolipoyl transacylase): AJGP001_08040.
* Oxaloacetate <=> L-Aspartate. L-Aspartate + 2-Oxoglutarate <=> Oxaloacetate + L-Glutamate (R00355, EC 2.6.1.1). Catalysed by aspartate aminotransferase: AJGP001_10235.
* alpha-Isopropylmalate => (2R,3S)-3-Isopropylmalate. (2R,3S)-3-Isopropylmalate <=> alpha-Isopropylmalate (R10170, EC 4.2.1.33). Catalysed by 3-isopropylmalate/(R)-2-methylmalate dehydratase large subunit: AJGP001_00655; 3-isopropylmalate/(R)-2-methylmalate dehydratase small subunit: AJGP001_00660.
* (2R,3S)-3-Isopropylmalate => 4-Methyl-2-oxopentanoate. (2R,3S)-3-Isopropylmalate + NAD+ <=> 4-Methyl-2-oxopentanoate + CO2 + NADH + H+ (R10052, EC 1.1.1.85). Catalysed by 3-isopropylmalate dehydrogenase: AJGP001_00650.
* 4-Methyl-2-oxopentanoate <=> L-Leucine. L-Leucine + 2-Oxoglutarate <=> 4-Methyl-2-oxopentanoate + L-Glutamate (R01090, EC 2.6.1.42). Catalysed by branched-chain amino acid aminotransferase: AJGP001_00625, AJGP001_16905.
* 4-Methyl-2-oxopentanoate => 3-Methylbutanoyl-CoA. 4-Methyl-2-oxopentanoate + CoA + NAD+ <=> 3-Methylbutanoyl-CoA + CO2 + NADH + H+ (R01651, EC 1.2.1.25). Catalysed by 2-oxoisovalerate dehydrogenase E1 component subunit alpha: AJGP001_08030; 2-oxoisovalerate dehydrogenase E1 component subunit beta: AJGP001_08035; dihydrolipoyl dehydrogenase: AJGP001_08025, AJGP001_11970; 2-oxoisovalerate dehydrogenase E2 component (dihydrolipoyl transacylase): AJGP001_08040.
* L-Alanine <=> Pyruvate. L-Alanine + Glyoxylate <=> Pyruvate + Glycine (R00369, EC 2.6.1.-). Catalysed by 2-aminoadipate transaminase: AJGP001_04170.
* 2-(2'-Methylthio)ethylmalic acid <=> 3-(2'-Methylthio)ethylmalic acid (R08620, EC 4.2.1.170). Catalysed by 3-isopropylmalate/(R)-2-methylmalate dehydratase large subunit: AJGP001_00655.
* Links 2-Oxo-5-methylthiopentanoic acid and Homomethionine. 2-Oxo-5-methylthiopentanoic acid + L-Amino acid <=> Homomethionine + 2-Oxo acid (R08622, EC 2.6.1.-). Catalysed by branched-chain amino acid aminotransferase: AJGP001_00625, AJGP001_16905.
* 2-(3'-Methylthio)propylmalic acid <=> 3-(3'-Methylthio)propylmalic acid (R08624, EC 4.2.1.170). Catalysed by 3-isopropylmalate/(R)-2-methylmalate dehydratase large subunit: AJGP001_00655.
* Links 2-Oxo-6-methylthiohexanoic acid and Dihomomethionine. 2-Oxo-6-methylthiohexanoic acid + L-Amino acid <=> Dihomomethionine + 2-Oxo acid (R08626, EC 2.6.1.-). Catalysed by branched-chain amino acid aminotransferase: AJGP001_00625, AJGP001_16905.
* 2-(4'-Methylthio)butylmalic acid <=> 3-(4'-Methylthio)butylmalic acid (R08628, EC 4.2.1.170). Catalysed by 3-isopropylmalate/(R)-2-methylmalate dehydratase large subunit: AJGP001_00655.
* 2-(5'-Methylthio)pentylmalic acid <=> 3-(5'-Methylthio)pentylmalic acid (R08634, EC 4.2.1.170). Catalysed by 3-isopropylmalate/(R)-2-methylmalate dehydratase large subunit: AJGP001_00655.
* 2-(6'-Methylthio)hexylmalic acid <=> 3-(6'-Methylthio)hexylmalic acid (R08641, EC 4.2.1.170). Catalysed by 3-isopropylmalate/(R)-2-methylmalate dehydratase large subunit: AJGP001_00655.
* 2-(7'-Methylthio)heptylmalic acid <=> 3-(7'-Methylthio)heptylmalic acid (R08645, EC 4.2.1.170). Catalysed by 3-isopropylmalate/(R)-2-methylmalate dehydratase large subunit: AJGP001_00655.

Modules complete in this genome
* Valine/isoleucine biosynthesis, pyruvate => valine / 2-oxobutanoate => isoleucine (M00019)
* Citrate cycle, first carbon oxidation, oxaloacetate => 2-oxoglutarate (M00010)
* Citrate cycle, second carbon oxidation, 2-oxoglutarate => oxaloacetate (M00011)
* Leucine biosynthesis, 2-oxoisovalerate => 2-oxoisocaproate (M00432)
* Pyruvate oxidation, pyruvate => acetyl-CoA (M00307)

Related pathways
* Citrate cycle (TCA cycle); Arginine biosynthesis; Alanine, aspartate and glutamate metabolism; Glycine, serine and threonine metabolism; Cysteine and methionine metabolism; Valine, leucine and isoleucine biosynthesis; Lysine biosynthesis; Lysine degradation; Pyruvate metabolism; Propanoate metabolism; Methane metabolism
